Alanine and aspartate metabolism in Salmonella enterica subsp enterica serovar Enteritidis str 596866 70
Subsystem of AGORA2 Salmonella enterica subsp enterica serovar Enteritidis str 596866 70, a genome-scale metabolic model of Salmonella enterica subsp enterica serovar Enteritidis str 596866 70, version 2.01. It holds 10 reactions and 17 genes.

- L-alanine <=> D-alanine in the cytosol. Alanine Racemase (EC 5.1.1.1), encoded by 910415.3.1194.peg or 910415.3.3906.peg.
- 2 D-alanine + ATP => ADP + D-Alanyl-D-alanine + H+ + phosphate in the cytosol. D-alanine--D-alanine ligase (EC 6.3.2.4), no gene assigned.
- D-alanine + FAD + H2O => FADH2 + Ammonium + Pyruvate in the cytosol. D-Amino acid dehydrogenase (EC 1.4.99.1), encoded by SEEE6670_RS42150.
- N(omega)-(L-Arginino)succinate <=> L-arginine + Fumarate in the cytosol. Argininosuccinate Lyase (EC 4.3.2.1), encoded by 910415.3.1863_26.peg or 910415.3.2254_25.peg.
- L-aspartate + ATP + L-citrulline => AMP + N(omega)-(L-Arginino)succinate + H+ + Diphosphate in the cytosol. Argininosuccinate Synthase (EC 6.3.4.5), encoded by 910415.3.1608_23.peg.
- L-aspartate + ATP + L-glutamine + H2O => AMP + L-asparagine + L-glutamate + H+ + Diphosphate in the cytosol. Asparagine Synthase (Glutamine-Hydrolysing) (EC 6.3.5.4), encoded by 910415.3.4308_11.peg.
- L-asparagine + H2O => L-aspartate + Ammonium in the cytosol. L-Asparagine Amidohydrolase / Cyanoamino Acid Metabolism / Nitrogen Metabolism Ec:3.5.1.1 Ec:3.5.1.38, encoded by 910415.3.1418_15.peg or 910415.3.2329_16.peg or 910415.3.795_15.peg.
- L-aspartate + ATP + Ammonium => AMP + L-asparagine + H+ + Diphosphate in the cytosol. asparagine synthetase (EC 6.3.1.1), encoded by 910415.3.2847.peg.
- L-aspartate => Fumarate + Ammonium in the cytosol. L-aspartase (EC 4.3.1.1), encoded by SEEE6670_RS29205.
- 2-Oxoglutarate + L-aspartate <=> L-glutamate + Oxaloacetate in the cytosol. Aspartate Transaminase (EC 2.6.1.1), encoded by 910415.3.1844.peg or 910415.3.1997.peg or 910415.3.2594.peg or 910415.3.2638.peg or 910415.3.3550.peg.